Cysteine and methionine metabolism in an organism or community that the file does not name
Subsystem of iNmo686_input (zoey-rw/soil_microbe_GEMs), a genome-scale metabolic model of an organism or community that the file does not name. It holds 15 reactions and 11 genes.
The model file names no subsystems; reactions are grouped by the subsystem or pathway that their identifiers have in BiGG, VMH, KEGG or MetaCyc, so a group may be only a fragment of its pathway.

- Acetyl-CoA + L-Serine ⇌ CoA + O-Acetyl-L-serine in the cytosol. serine O-acetyltransferase (EC 2.3.1.30), encoded by NITMOv2_RS22765 or NITMOv2_RS15910.
- H2S + O-Acetyl-L-serine ⇌ Acetate + L-Cysteine in the cytosol. O3-Acetyl-L-serine acetate-lyase (adding hydrogen sulfide) (EC 2.5.1.47, 2.5.1.65), encoded by NITMOv2_RS11055.
- Succinyl-CoA + L-Homoserine ⇌ CoA + O-Succinyl-L-homoserine in the cytosol. Succinyl-CoA:L-homoserine O-succinyltransferase (EC 2.3.1.46), encoded by unknown gene.
- H2O + S-Adenosyl-homocysteine ⇌ Homocysteine + Adenosine in the cytosol. S-Adenosyl-L-homocysteine hydrolase (EC 3.3.1.1), encoded by NITMOv2_RS03250 or NITMOv2_RS19495.
- Homocysteine + 5-Methyltetrahydrofolate ⇌ L-Methionine + Tetrahydrofolate in the cytosol. 5-Methyltetrahydrofolate:L-homocysteine S-methyltransferase (EC 2.1.1.13), encoded by NITMOv2_RS10910.
- H2O + ATP + L-Methionine → Phosphate + PPi + S-Adenosyl-L-methionine + H+ in the cytosol. ATP:L-methione S-adenosyltransferase (EC 2.5.1.6), encoded by NITMOv2_RS03255.
- S-Adenosyl-L-methionine + H+ → CO2 + S-Adenosylmethioninamine in the cytosol. S-Adenosyl-L-methionine carboxy-lyase (EC 4.1.1.50), encoded by NITMOv2_RS02710.
- Putrescine + S-Adenosylmethioninamine ⇌ H+ + 5-Methylthioadenosine + Spermidine in the cytosol. S-Adenosylmethioninamine:putrescine 3-aminopropyltransferase (EC 2.5.1.16), encoded by NITMOv2_RS10300.
- Phosphate + 5-Methylthioadenosine ⇌ Adenine + methylthioribose-1-phosphate in the cytosol. 5'-Methylthioadenosine:orthophosphate (EC 2.4.2.28), encoded by NITMOv2_RS16955.
- methylthioribose-1-phosphate ⇌ methylthioribulose-1-phosphate in the cytosol. 5-Methylthio-5-deoxy-D-ribose-1-phosphate ketol-isomerase (EC 5.3.1.23), encoded by NITMOv2_RS08320.
- methylthioribulose-1-phosphate → H2O + 2,3-diketo5-methylthio-1-phosphopentane in the cytosol. S-Methyl-5-thio-D-ribulose-1-phosphate hydro-lyase (EC 4.2.1.109), encoded by unknown gene.
- 2,3-diketo5-methylthio-1-phosphopentane ⇌ 2-Hydroxy-3-keto-5-methylthiopentenyl-1-phosphate in the cytosol. 2,3-diketo-5-methylthiopentyl-1-phosphate enolase (EC 3.1.3.77, 5.3.2.5), encoded by unknown gene.
- H2O + 2-Hydroxy-3-keto-5-methylthiopentenyl-1-phosphate ⇌ Phosphate + 1,2-dihydroxy-3-keto-5-methylthiopentene in the cytosol. 2-hydroxy-3-keto-5-methylthiopentenyl-1-phosphate phophatase (EC 3.1.3.77, 3.1.3.87), encoded by unknown gene.
- O2 + 1,2-dihydroxy-3-keto-5-methylthiopentene → Formate + 2 H+ + 4-methylthio 2-oxobutyrate in the cytosol. 1,2-dihydroxy-5-(methylthio)pent-1-en-3-one:oxygen oxidoreductase (EC 1.13.11.54), encoded by unknown gene.
- L-Glutamate + 4-methylthio 2-oxobutyrate ⇌ 2-Oxoglutarate + L-Methionine in the cytosol. 2-keto-4-methylthiobutyrate transamination (EC 2.6.1.5, 2.6.1.57), encoded by unknown gene.

Genes: NITMOv2_RS22765, NITMOv2_RS15910, NITMOv2_RS11055, NITMOv2_RS10910, NITMOv2_RS03255, NITMOv2_RS02710, NITMOv2_RS10300, NITMOv2_RS03250, NITMOv2_RS19495, NITMOv2_RS08320, NITMOv2_RS16955